Pathway: Terpenoid backbone biosynthesis - Bifidobacterium longum subsp. infantis ATCC 15697 (Tokyo)
KEGG pathway blon00900
Organism: Bifidobacterium longum subsp. infantis ATCC 15697 (Tokyo) (Prokaryotes > Bacteria > Actinomycetota > Bifidobacterium)
Genes are placed on KEGG's reference pathway by orthology. The organism may not use every step.
Class: Metabolism > Metabolism of terpenoids and polyketides

[C5 isoprenoid biosynthesis, non-mevalonate pathway (module M00096, partly present)]
1) D-Glyceraldehyde 3-phosphate + Pyruvate <=> 1-Deoxy-D-xylulose 5-phosphate. Pyruvate + D-Glyceraldehyde 3-phosphate <=> 1-Deoxy-D-xylulose 5-phosphate + CO2 (R05636, EC 2.2.1.7). Catalysed by 1-deoxy-D-xylulose-5-phosphate synthase: BLIJ_2056.
2) 1-Deoxy-D-xylulose 5-phosphate => 2-C-Methyl-D-erythritol 4-phosphate. 2-C-Methyl-D-erythritol 4-phosphate + NADP+ <=> 1-Deoxy-D-xylulose 5-phosphate + NADPH + H+ (R05688, EC 1.1.1.267). Catalysed by 1-deoxy-D-xylulose-5-phosphate reductoisomerase: BLIJ_0794.
3) 2-C-Methyl-D-erythritol 4-phosphate => 4-(Cytidine 5'-diphospho)-2-C-methyl-D-erythritol. 2-C-Methyl-D-erythritol 4-phosphate + CTP <=> 4-(Cytidine 5'-diphospho)-2-C-methyl-D-erythritol + Diphosphate (R05633, EC 2.7.7.60). Catalysed by 2-C-methyl-D-erythritol 4-phosphate cytidylyltransferase: BLIJ_0360.
4) 4-(Cytidine 5'-diphospho)-2-C-methyl-D-erythritol => 2-Phospho-4-(cytidine 5'-diphospho)-2-C-methyl-D-erythritol. 4-(Cytidine 5'-diphospho)-2-C-methyl-D-erythritol + ATP <=> 2-Phospho-4-(cytidine 5'-diphospho)-2-C-methyl-D-erythritol + ADP (R05634, EC 2.7.1.148). Catalysed by 4-diphosphocytidyl-2-C-methyl-D-erythritol kinase: BLIJ_2557.
5) 2-Phospho-4-(cytidine 5'-diphospho)-2-C-methyl-D-erythritol => 2-C-Methyl-D-erythritol 2,4-cyclodiphosphate. 2-Phospho-4-(cytidine 5'-diphospho)-2-C-methyl-D-erythritol <=> 2-C-Methyl-D-erythritol 2,4-cyclodiphosphate + CMP (R05637, EC 4.6.1.12). Catalysed by 2-C-methyl-D-erythritol 2,4-cyclodiphosphate synthase: BLIJ_1818.
6) 2-C-Methyl-D-erythritol 2,4-cyclodiphosphate => 1-Hydroxy-2-methyl-2-butenyl 4-diphosphate. 2-C-Methyl-D-erythritol 2,4-cyclodiphosphate + 2 Reduced ferredoxin <=> 1-Hydroxy-2-methyl-2-butenyl 4-diphosphate + H2O + 2 Oxidized ferredoxin (R08689, EC 1.17.7.1). Catalysed by (E)-4-hydroxy-3-methylbut-2-enyl-diphosphate synthase: BLIJ_0795. Alternatively: 1-Hydroxy-2-methyl-2-butenyl 4-diphosphate + H2O + Oxidized flavodoxin <=> 2-C-Methyl-D-erythritol 2,4-cyclodiphosphate + Reduced flavodoxin (R10859, EC 1.17.7.3). Catalysed by (E)-4-hydroxy-3-methylbut-2-enyl-diphosphate synthase: BLIJ_0795.
7) 1-Hydroxy-2-methyl-2-butenyl 4-diphosphate => Isopentenyl diphosphate. 1-Hydroxy-2-methyl-2-butenyl 4-diphosphate + 2 Reduced ferredoxin + 2 H+ <=> Isopentenyl diphosphate + 2 Oxidized ferredoxin + H2O (R05884, EC 1.17.7.4). Catalysed by 4-hydroxy-3-methylbut-2-en-1-yl diphosphate reductase: BLIJ_0914.
8) Isopentenyl diphosphate <=> Dimethylallyl diphosphate. Reaction R01123. No gene is listed for this step.

[C10-C20 isoprenoid biosynthesis, bacteria (module M00364, partly present)]
1) Dimethylallyl diphosphate + Isopentenyl diphosphate => Geranyl diphosphate. Dimethylallyl diphosphate + Isopentenyl diphosphate <=> Diphosphate + Geranyl diphosphate (R01658, EC 2.5.1.1). Catalysed by geranylgeranyl diphosphate synthase, type I: BLIJ_0975.
2) Geranyl diphosphate + Isopentenyl diphosphate => trans,trans-Farnesyl diphosphate. Geranyl diphosphate + Isopentenyl diphosphate <=> Diphosphate + trans,trans-Farnesyl diphosphate (R02003, EC 2.5.1.10). Catalysed by geranylgeranyl diphosphate synthase, type I: BLIJ_0975.
3) trans,trans-Farnesyl diphosphate + Isopentenyl diphosphate => Geranylgeranyl diphosphate. trans,trans-Farnesyl diphosphate + Isopentenyl diphosphate <=> Diphosphate + Geranylgeranyl diphosphate (R02061, EC 2.5.1.29). Catalysed by geranylgeranyl diphosphate synthase, type I: BLIJ_0975.

[Further reactions]
- 1-Hydroxy-2-methyl-2-butenyl 4-diphosphate => Dimethylallyl diphosphate. Dimethylallyl diphosphate + 2 Oxidized ferredoxin + H2O <=> 1-Hydroxy-2-methyl-2-butenyl 4-diphosphate + 2 Reduced ferredoxin + 2 H+ (R08210, EC 1.17.7.4). Catalysed by 4-hydroxy-3-methylbut-2-en-1-yl diphosphate reductase: BLIJ_0914.
- trans,trans-Farnesyl diphosphate => di-trans,poly-cis-Undecaprenyl diphosphate. trans,trans-Farnesyl diphosphate + 8 Isopentenyl diphosphate <=> di-trans,poly-cis-Undecaprenyl diphosphate + 8 Diphosphate (R06447, EC 2.5.1.31). Catalysed by undecaprenyl diphosphate synthase: BLIJ_0798.
